Cardiolipin Biosynthesis CL(14:0/22:6(4Z,7Z,10Z,13Z,16Z,19Z)/22:5(4Z,7Z,10Z,13Z,16Z)/22:5(7Z,10Z,13Z,16Z,19Z)) (SMP0221499)

Organism: Homo sapiens
Category: Metabolite Pathway / Metabolic

Description:
Cardiolipin (CL) is an important component of the inner mitochondrial membrane where it constitutes about 20% of the total lipid composition. It is essential for the optimal function of numerous enzymes that are involved in mitochondrial energy metabolism (Wikipedia). Cardiolipin biosynthesis occurs mainly in the mitochondria, but there also exists an alternative synthesis route for CDP-diacylglycerol that takes place in the endoplasmic reticulum. This second route may supplement this pathway. All membrane-localized enzymes are coloured dark green in the image. First, dihydroxyacetone phosphate (or glycerone phosphate) from glycolysis is used by the cytosolic enzyme glycerol-3-phosphate dehydrogenase [NAD(+)] to synthesize sn-glycerol 3-phosphate. Second, the mitochondrial outer membrane enzyme glycerol-3-phosphate acyltransferase esterifies an acyl-group to the sn-1 position of sn-glycerol 3-phosphate to form 1-acyl-sn-glycerol 3-phosphate (lysophosphatidic acid or LPA). Third, the enzyme 1-acyl-sn-glycerol-3-phosphate acyltransferase converts LPA into phosphatidic acid (PA or 1,2-diacyl-sn-glycerol 3-phosphate) by esterifying an acyl-group to the sn-2 position of the glycerol backbone. PA is then transferred to the inner mitochondrial membrane to continue cardiolipin synthesis. Fourth, magnesium-dependent phosphatidate cytidylyltransferase catalyzes the conversion of PA into CDP-diacylglycerol. Fifth, CDP-diacylglycerol--glycerol-3-phosphate 3-phosphatidyltransferase synthesizes phosphatidylglycerophosphate (PGP). Sixth, phosphatidylglycerophosphatase and protein-tyrosine phosphatase dephosphorylates PGP to form phosphatidylglycerol (PG). Last, cardiolipin synthase catalyzes the synthesis of cardiolipin by transferring a phosphatidyl group from a second CDP-diacylglycerol to PG. It requires a divalent metal cation cofactor.

Reactions among these elements:
1. Dihydroxyacetone phosphate + NADH => Glycerol 3-phosphate + NAD; enzyme: Glycerol-3-phosphate dehydrogenase [NAD(+)], cytoplasmic (GPD1)
2. CDP-DG(14:0/18:1(9Z)) + Glycerol 3-phosphate => PGP(14:0/18:1(9Z)) + Cytidine monophosphate; enzyme: CDP-diacylglycerol--glycerol-3-phosphate 3-phosphatidyltransferase, mitochondrial
3. Tetradecanoyl-CoA  + Glycerol 3-phosphate => Coenzyme A + LysoPA(14:0/0:0); enzyme: Glycerol-3-phosphate acyltransferase (GPAM), glycerol-3-phosphate acyltransferase
4. LysoPA(14:0/0:0) + Oleoyl-CoA => Coenzyme A + PA(14:0/18:1(9Z)); enzyme: 1-Acyl-sn-glycerol-3-phosphate acyltransferase epsilon

Proteins:
Glycerol-3-phosphate dehydrogenase [NAD(+)], cytoplasmic (GPD1, P21695); 1-Acyl-sn-glycerol-3-phosphate acyltransferase epsilon (AGPAT5, Q9NUQ2); Phosphatidate cytidylyltransferase 2 (CDS2, O95674); CDP-diacylglycerol--glycerol-3-phosphate 3-phosphatidyltransferase, mitochondrial (PGS1, Q32NB8); Phosphatidylglycerophosphatase and protein-tyrosine phosphatase 1 (PTPMT1, Q8WUK0); Cardiolipin synthase (CRLS1, Q9UJA2); Glycerol-3-phosphate acyltransferase

Genes in the diagram:
GPAM

Metabolites:
CDP-DG(14:0/18:1(9Z)); Coenzyme A; Cytidine monophosphate; Cytidine triphosphate; Dihydroxyacetone phosphate; Glycerol 3-phosphate; Hydrogen Ion; LysoPA(14:0/0:0); NAD; NADH; Oleoyl-CoA; PA(14:0/18:1(9Z)); PG(16:0/16:0); PGP(14:0/18:1(9Z)); Phosphate; Pyrophosphate; Tetradecanoyl-CoA ; Water

References:
PMID 16678169, PMID 21173190, PMID 22409430, PMID 18238778, PMID 16460752, PMID 24549054, PMID 7772607, PMID 14702039, PMID 17974005